Pathway: Biosynthesis of nucleotide sugars - Streptomyces angustmyceticus
KEGG pathway sanu01250
Organism: Streptomyces angustmyceticus (Prokaryotes > Bacteria > Actinomycetota > Streptomyces)
The steps and any description are KEGG's general ones. This genome's genes are matched to them by orthology.
Class: Pathway map

UDP-MurNAc biosynthesis, Fru-6P => UDP-MurNAc (module M00995, complete in this genome)
1) D-Fructose 6-phosphate => D-Glucosamine 6-phosphate. L-Glutamine + D-Fructose 6-phosphate <=> L-Glutamate + D-Glucosamine 6-phosphate (R00768, EC 2.6.1.16). Catalysed by glutamine---fructose-6-phosphate transaminase (isomerizing): glmS (K7396_20410), glmS (K7396_23265).
2) D-Glucosamine 6-phosphate => alpha-D-Glucosamine 1-phosphate. alpha-D-Glucosamine 1-phosphate <=> D-Glucosamine 6-phosphate (R02060, EC 5.4.2.10). Catalysed by phosphoglucosamine mutase: glmM (K7396_20390).
3) alpha-D-Glucosamine 1-phosphate => N-Acetyl-alpha-D-glucosamine 1-phosphate. Acetyl-CoA + alpha-D-Glucosamine 1-phosphate <=> CoA + N-Acetyl-alpha-D-glucosamine 1-phosphate (R05332, EC 2.3.1.157). Catalysed by bifunctional UDP-N-acetylglucosamine pyrophosphorylase / glucosamine-1-phosphate N-acetyltransferase: glmU (K7396_21710).
4) N-Acetyl-alpha-D-glucosamine 1-phosphate => UDP-N-acetyl-alpha-D-glucosamine. UTP + N-Acetyl-alpha-D-glucosamine 1-phosphate <=> Diphosphate + UDP-N-acetyl-alpha-D-glucosamine (R00416, EC 2.7.7.23). Catalysed by bifunctional UDP-N-acetylglucosamine pyrophosphorylase / glucosamine-1-phosphate N-acetyltransferase: glmU.
5) UDP-N-acetyl-alpha-D-glucosamine => UDP-N-acetyl-3-(1-carboxyvinyl)-D-glucosamine. Phosphoenolpyruvate + UDP-N-acetyl-alpha-D-glucosamine <=> UDP-N-acetyl-3-(1-carboxyvinyl)-D-glucosamine + Orthophosphate (R00660, EC 2.5.1.7). Catalysed by UDP-N-acetylglucosamine 1-carboxyvinyltransferase: K7396_08680, murA (K7396_22590).
6) UDP-N-acetyl-3-(1-carboxyvinyl)-D-glucosamine => UDP-N-acetylmuramate. UDP-N-acetylmuramate + NAD+ <=> UDP-N-acetyl-3-(1-carboxyvinyl)-D-glucosamine + NADH + H+ (R03191, EC 1.3.1.98). Catalysed by UDP-N-acetylmuramate dehydrogenase: K7396_04665, K7396_20120. Alternatively: UDP-N-acetylmuramate + NADP+ <=> UDP-N-acetyl-3-(1-carboxyvinyl)-D-glucosamine + NADPH + H+ (R03192, EC 1.3.1.98). Catalysed by UDP-N-acetylmuramate dehydrogenase: K7396_04665, K7396_20120.

GDP-Man biosynthesis, Fru-6P => GDP-Man (module M01000, complete in this genome)
1) D-Fructose 6-phosphate <=> D-Mannose 6-phosphate. D-Mannose 6-phosphate <=> D-Fructose 6-phosphate (R00772, EC 5.3.1.8). Catalysed by mannose-6-phosphate isomerase: manA (K7396_22220).
2) D-Mannose 6-phosphate <=> D-Mannose 1-phosphate (R01818, EC 5.4.2.8). Catalysed by phosphomannomutase: K7396_13605, K7396_22205; mannose-1-phosphate guanylyltransferase / phosphomannomutase: K7396_31170.
3) D-Mannose 1-phosphate => GDP-mannose. GTP + D-Mannose 1-phosphate <=> Diphosphate + GDP-mannose (R00885, EC 2.7.7.13). Catalysed by mannose-1-phosphate guanylyltransferase: K7396_22155; mannose-1-phosphate guanylyltransferase / phosphomannomutase: K7396_31170.

UDP-Gal biosynthesis, Gal => UDP-Gal (module M00554, complete in this genome)
1) alpha-D-Galactose => alpha-D-Galactose 1-phosphate. ATP + alpha-D-Galactose <=> ADP + alpha-D-Galactose 1-phosphate (R01092, EC 2.7.1.6). Catalysed by galactokinase: K7396_05680, galK (K7396_21645).
2) alpha-D-Galactose 1-phosphate => UDP-alpha-D-galactose. UDP-glucose + alpha-D-Galactose 1-phosphate <=> D-Glucose 1-phosphate + UDP-alpha-D-galactose (R00955, EC 2.7.7.12). Catalysed by UDPglucose--hexose-1-phosphate uridylyltransferase: galT (K7396_21635).

GDP-L-Fuc biosynthesis, GDP-Man => GDP-L-Fuc (module M01016, complete in this genome)
1) GDP-mannose => GDP-4-dehydro-6-deoxy-D-mannose. GDP-mannose <=> GDP-4-dehydro-6-deoxy-D-mannose + H2O (R00888, EC 4.2.1.47). Catalysed by GDPmannose 4,6-dehydratase: gmd (K7396_01485).
2) GDP-4-dehydro-6-deoxy-D-mannose => GDP-L-fucose. GDP-L-fucose + NADP+ <=> GDP-4-dehydro-6-deoxy-D-mannose + NADPH + H+ (R05692, EC 1.1.1.271). Catalysed by GDP-L-fucose synthase: K7396_01480, K7396_02590.

UDP-Glc biosynthesis, Glc => UDP-Glc (module M00549, partly present)
1) alpha-D-Glucose => alpha-D-Glucose 6-phosphate. ATP + alpha-D-Glucose <=> ADP + alpha-D-Glucose 6-phosphate (R01786, EC 2.7.1.2). Catalysed by glucokinase: K7396_07675, K7396_14955, K7396_26305, K7396_30065. Alternatively: Polyphosphate + alpha-D-Glucose <=> Polyphosphate + alpha-D-Glucose 6-phosphate (R02189, EC 2.7.1.63). Catalysed by polyphosphate glucokinase: K7396_12870.
2) alpha-D-Glucose 6-phosphate => D-Glucose 1-phosphate. Reaction R00959. No gene is listed for this step.
3) D-Glucose 1-phosphate => UDP-glucose. UTP + D-Glucose 1-phosphate <=> Diphosphate + UDP-glucose (R00289, EC 2.7.7.9). Catalysed by UTP--glucose-1-phosphate uridylyltransferase: galU (K7396_21245).

dTDP-L-mycarose biosynthesis (module M00798, partly present)
1) dTDP-4-oxo-6-deoxy-D-glucose => dTDP-3,4-dioxo-2,6-dideoxy-D-glucose. dTDP-4-oxo-6-deoxy-D-glucose <=> dTDP-3,4-dioxo-2,6-dideoxy-D-glucose + H2O (R05518, EC 4.2.1.159). Catalysed by dTDP-4-dehydro-6-deoxy-alpha-D-glucopyranose 2,3-dehydratase: K7396_04485, K7396_33455.
2) dTDP-3,4-dioxo-2,6-dideoxy-D-glucose => dTDP-4-oxo-2,6-dideoxy-D-allose. Reaction R11051. No gene is listed for this step.
3) dTDP-4-oxo-2,6-dideoxy-D-allose => dTDP-3-methyl-4-oxo-2,6-dideoxy-D-glucose. S-Adenosyl-L-methionine + dTDP-4-oxo-2,6-dideoxy-D-allose <=> S-Adenosyl-L-homocysteine + dTDP-3-methyl-4-oxo-2,6-dideoxy-D-glucose (R08933, EC 2.1.1.-). Catalysed by NDP-4-keto-2,6-dideoxyhexose 3-C-methyltransferase: K7396_04505, K7396_33615.
4) dTDP-3-methyl-4-oxo-2,6-dideoxy-D-glucose <=> dTDP-3-methyl-4-oxo-2,6-dideoxy-L-allose (R08934, EC 5.1.3.-). Catalysed by 5-epimerase: K7396_04500, K7396_33610.
5) dTDP-3-methyl-4-oxo-2,6-dideoxy-L-allose => dTDP-L-mycarose. Reaction R06436. No gene is listed for this step.

dTDP-D-forosamine biosynthesis (module M00802, partly present)
1) dTDP-4-oxo-6-deoxy-D-glucose => dTDP-3,4-dioxo-2,6-dideoxy-D-glucose. Reaction R05518 (K7396_04485, K7396_33455), as in step 1 of module M00798.
2) dTDP-3,4-dioxo-2,6-dideoxy-D-glucose => dTDP-4-oxo-2,6-dideoxy-D-glucose. dTDP-3,4-dioxo-2,6-dideoxy-D-glucose + NADPH + H+ <=> dTDP-4-oxo-2,6-dideoxy-D-glucose + NADP+ (R05526, EC 1.1.1.384). Catalysed by dTDP-3,4-didehydro-2,6-dideoxy-alpha-D-glucose 3-reductase: K7396_04540, K7396_33695.
3) dTDP-4-oxo-2,6-dideoxy-D-glucose => dTDP-4-oxo-2,3,6-trideoxy-D-glucose. dTDP-4-oxo-2,6-dideoxy-D-glucose + Reduced ferredoxin + H+ <=> dTDP-4-oxo-2,3,6-trideoxy-D-glucose + H2O + Oxidized ferredoxin (R08930, EC 4.2.1.164). Catalysed by dTDP-4-dehydro-2,6-dideoxy-D-glucose 3-dehydratase: rfbH (K7396_33570).
4) dTDP-4-oxo-2,3,6-trideoxy-D-glucose => dTDP-4-amino-2,3,4,6-tetradeoxy-D-glucose. Reaction R08931. No gene is listed for this step.
5) dTDP-4-amino-2,3,4,6-tetradeoxy-D-glucose => dTDP-D-forosamine. Reaction R08932. No gene is listed for this step.

dTDP-L-Rha biosynthesis, Glc-1P => dTDP-L-Rha (module M00793, partly present)
1) D-Glucose 1-phosphate => dTDP-glucose. dTTP + D-Glucose 1-phosphate <=> Diphosphate + dTDP-glucose (R02328, EC 2.7.7.24). Catalysed by glucose-1-phosphate thymidylyltransferase: K7396_04390, K7396_33550.
2) dTDP-glucose => dTDP-4-oxo-6-deoxy-D-glucose. dTDP-glucose <=> dTDP-4-oxo-6-deoxy-D-glucose + H2O (R06513, EC 4.2.1.46). Catalysed by dTDP-glucose 4,6-dehydratase: rfbB (K7396_04580), rfbB (K7396_33555).
3) dTDP-4-oxo-6-deoxy-D-glucose => dTDP-4-dehydro-beta-L-rhamnose. Reaction R06514. No gene is listed for this step.
4) dTDP-4-dehydro-beta-L-rhamnose => dTDP-L-rhamnose. dTDP-L-rhamnose + NADP+ <=> dTDP-4-dehydro-beta-L-rhamnose + NADPH + H+ (R02777, EC 1.1.1.133). Catalysed by dTDP-4-dehydrorhamnose reductase: K7396_22270.

Further reactions
N-Acetyl-D-mannosamine 6-phosphate => N-Acetylneuraminate 9-phosphate. N-Acetylneuraminate 9-phosphate + Orthophosphate <=> N-Acetyl-D-mannosamine 6-phosphate + Phosphoenolpyruvate + H2O (R04435, EC 2.5.1.56). Catalysed by N-acetylneuraminate synthase: K7396_13775.
dTDP-4-oxo-2,6-dideoxy-D-allose <=> dTDP-4-oxo-2,6-dideoxy-L-mannose (R06433, EC 5.1.3.-). Catalysed by 5-epimerase: K7396_04500, K7396_33610.
dTDP-3-N,N-dimethylamino-2,3,6-trideoxy-4-keto-D-glucose <=> dTDP-3-N,N-dimethylamino-4-oxo-2,3,6-trideoxy-L-allose (R11046, EC 5.1.3.-). Catalysed by 5-epimerase: K7396_04500, K7396_33610.
UDP-N-acetyl-alpha-D-glucosamine => UDP-N-acetyl-2-amino-2-deoxy-D-glucuronate. UDP-N-acetyl-alpha-D-glucosamine + 2 NAD+ + H2O <=> UDP-N-acetyl-2-amino-2-deoxy-D-glucuronate + 2 NADH + 2 H+ (R00421, EC 1.1.1.136). Catalysed by UDP-N-acetyl-D-glucosamine dehydrogenase: K7396_20540.
N-Acetyl-D-mannosamine => N-Acetylneuraminate. N-Acetylneuraminate + Orthophosphate <=> N-Acetyl-D-mannosamine + Phosphoenolpyruvate + H2O (R01804, EC 2.5.1.56). Catalysed by N-acetylneuraminate synthase: K7396_13775.
UDP-glucose => UDP-glucuronate. UDP-glucose + H2O + 2 NAD+ <=> UDP-glucuronate + 2 NADH + 2 H+ (R00286, EC 1.1.1.22). Catalysed by UDPglucose 6-dehydrogenase: K7396_22090.
UDP-glucose <=> UDP-alpha-D-galactose (R00291, EC 5.1.3.2). Catalysed by UDP-glucose 4-epimerase: K7396_19425, galE (K7396_21640), galE (K7396_22420), K7396_33320.
dTDP-3-amino-2,3,6-trideoxy-C-methyl-D-erythro-hexopyranos-4-ulose <=> dTDP-L-4-oxovancosamine (R06628, EC 5.1.3.-). Catalysed by 5-epimerase: K7396_04500, K7396_33610.
dTDP-3-amino-2,3,6-trideoxy-4-keto-D-glucose <=> dTDP-3-amino-4-oxo-2,3,6-trideoxy-L-allose (R11138). Catalysed by 5-epimerase: K7396_04500, K7396_33610.
dTDP-6-deoxy-beta-L-talose <=> dTDP-L-rhamnose (R10279, EC 5.1.3.25). Catalysed by dTDP-L-rhamnose 4-epimerase: K7396_08195.
alpha-D-Glucose 6-phosphate <=> D-Fructose 6-phosphate (R13199, EC 5.3.1.9). Catalysed by glucose-6-phosphate isomerase: pgi (K7396_27250).
D-Fructose => D-Fructose 6-phosphate. ATP + D-Fructose <=> ADP + D-Fructose 6-phosphate (R00760, EC 2.7.1.4). Catalysed by fructokinase: K7396_27170.

Modules complete in this genome
UDP-Gal biosynthesis, Gal => UDP-Gal (M00554)
UDP-GlcNAc biosynthesis, prokaryotes, Fru-6P => UDP-GlcNAc (M00909)
UDP-MurNAc biosynthesis, Fru-6P => UDP-MurNAc (M00995)
GDP-L-Fuc biosynthesis, GDP-Man => GDP-L-Fuc (M01016)
GDP-Man biosynthesis, Fru-6P => GDP-Man (M01000)
